One subsystem of iFpraus_v_1_0 (TimBlokker/Metabolic_modeling), a genome-scale metabolic model of an organism or community that the file does not name: 5 reactions and 12 genes.

1. glucose-1-phosphate thymidylyltransferase, EC 2.7.7.24
   H+ + dTTP + D-Glucose 1-phosphate → Diphosphate + dTDPglucose  (cytoplasm)
   Genes: FAEPRAA2165_03480

2. dTDPglucose 4,6-dehydratase, EC 4.2.1.46
   dTDPglucose → H2O + dTDP-4-dehydro-6-deoxy-D-glucose  (cytoplasm)
   Genes: FAEPRAA2165_03483

3. dTDP-4-dehydrorhamnose 3,5-epimerase, EC 5.1.3.13
   dTDP-4-dehydro-6-deoxy-D-glucose → dTDP-4-dehydro-6-deoxy-L-mannose  (cytoplasm)
   Genes: FAEPRAA2165_02978

4. dTDP-4-dehydrorhamnose reductase, EC 1.1.1.133
   H+ + NADPH + dTDP-4-dehydro-6-deoxy-L-mannose → NADP+ + dTDP-L-rhamnose  (cytoplasm)
   Genes: FAEPRAA2165_02430 or FAEPRAA2165_03481

5. Capsular polysaccharide synthesis (F. prausnitzii, putative)
   UDPglucose + UDP-N-acetyl-D-galactosamine + UDP-D-galacto-1,4-furanose + dTDP-L-rhamnose → Capsular polysaccharide (F. prausnitzii, putative)  (cytoplasm)
   Genes: FAEPRAA2165_00979 and FAEPRAA2165_02449 and FAEPRAA2165_02448 and FAEPRAA2165_00988 and FAEPRAA2165_00975 and FAEPRAA2165_00974 and FAEPRAA2165_00986

Genes: FAEPRAA2165_00979, FAEPRAA2165_02449, FAEPRAA2165_02448, FAEPRAA2165_00988, FAEPRAA2165_00975, FAEPRAA2165_00974, FAEPRAA2165_00986, FAEPRAA2165_03480, FAEPRAA2165_02978, FAEPRAA2165_02430, FAEPRAA2165_03481, FAEPRAA2165_03483

Subsystem: Capsular Polysaccharide Biosynthesis